polyphosphate metabolism in an organism or community that the file does not name
Subsystem of GCA_000742135.1 (dienerlab/2026_strain_course), a genome-scale metabolic model of an organism or community that the file does not name. It holds 3 reactions and 6 genes.

reaction | equation | compartment | EC | gene rule | PMID
polyphosphate kinase | PPi + ATP ⇌ ADP + Triphosphate | cytosol | 2.7.4.1 | KN046818_1_2281 or KN046818_1_3780 or KN046818_1_3781 or KN046818_1_4765 | -
Guanosine 3'-diphosphate 5'-triphosphate 5'-phosphohydrolase | H2O + Guanosine 5'-triphosphate,3'-diphosphate → Phosphate + H+ + Guanosine 3',5'-bis(diphosphate) | cytosol | 3.6.1.40 | KN046818_1_3472 or KN046818_1_3780 or KN046818_1_4765 or KN046818_1_503 | -
polyphosphate kinase | Phosphate + ATP → PPi + ADP | cytosol | 2.7.4.1 | KN046818_1_2281 or KN046818_1_3780 or KN046818_1_3781 or KN046818_1_4765 | -

Genes: KN046818_1_2281, KN046818_1_3780, KN046818_1_3781, KN046818_1_4765, KN046818_1_3472, KN046818_1_503